Pathway: Microbial metabolism in diverse environments - Leucobacter sp. HNU
KEGG pathway leuc01120
Organism: Leucobacter sp. HNU (Prokaryotes > Bacteria > Actinomycetota > Leucobacter)
Genes are placed on KEGG's reference pathway by orthology. The organism may not use every step.
Only part of this genome's gene assignments is listed here.
Class: Pathway map

Pentose phosphate pathway (Pentose phosphate cycle) (module M00004, partly present)
1) beta-D-Glucose 6-phosphate <=> D-Glucono-1,5-lactone 6-phosphate. Reaction R02736 or R10907.
2) D-Glucono-1,5-lactone 6-phosphate <=> 6-Phospho-D-gluconate. D-Glucono-1,5-lactone 6-phosphate + H2O <=> 6-Phospho-D-gluconate (R02035, EC 3.1.1.31). Catalysed by 6-phosphogluconolactonase: pgl (AB3K78_05895).
3) 6-Phospho-D-gluconate <=> D-Ribulose 5-phosphate. 6-Phospho-D-gluconate + NADP+ <=> D-Ribulose 5-phosphate + CO2 + NADPH + H+ (R01528, EC 1.1.1.44). Catalysed by 6-phosphogluconate dehydrogenase: gndA (AB3K78_08700). Alternatively: 6-Phospho-D-gluconate + NAD+ <=> D-Ribulose 5-phosphate + CO2 + NADH + H+ (R10221, EC 1.1.1.343). Catalysed by 6-phosphogluconate dehydrogenase: gndA.
4) D-Ribulose 5-phosphate <=> D-Xylulose 5-phosphate (R01529, EC 5.1.3.1). Catalysed by ribulose-phosphate 3-epimerase: rpe (AB3K78_04675).
5) From the product of step 3: D-Ribulose 5-phosphate <=> D-Ribose 5-phosphate. Reaction R01056.
6) D-Ribose 5-phosphate + D-Xylulose 5-phosphate <=> Sedoheptulose 7-phosphate + D-Glyceraldehyde 3-phosphate. Sedoheptulose 7-phosphate + D-Glyceraldehyde 3-phosphate <=> D-Ribose 5-phosphate + D-Xylulose 5-phosphate (R01641, EC 2.2.1.1). Catalysed by transketolase: tkt (AB3K78_05920).
7) Sedoheptulose 7-phosphate + D-Glyceraldehyde 3-phosphate <=> D-Erythrose 4-phosphate + D-Fructose 6-phosphate. Reaction R08575.
8) D-Erythrose 4-phosphate + D-Xylulose 5-phosphate <=> D-Fructose 6-phosphate + D-Glyceraldehyde 3-phosphate. D-Fructose 6-phosphate + D-Glyceraldehyde 3-phosphate <=> D-Erythrose 4-phosphate + D-Xylulose 5-phosphate (R01067, EC 2.2.1.1). Catalysed by transketolase: tkt.
9) D-Fructose 6-phosphate <=> alpha-D-Glucose 6-phosphate. Reaction R13199.
10) alpha-D-Glucose 6-phosphate <=> beta-D-Glucose 6-phosphate. Reaction R02739.

Further reactions
- Acetyl-CoA <=> Malonyl-CoA. ATP + Acetyl-CoA + HCO3- <=> ADP + Orthophosphate + Malonyl-CoA (R00742, EC 6.4.1.2). Catalysed by acetyl-CoA/propionyl-CoA/long-chain acyl-CoA carboxylase, biotin carboxylase, biotin carboxyl carrier protein: AB3K78_12095.
- Propanoyl-CoA <=> (S)-Methylmalonyl-CoA. ATP + Propanoyl-CoA + HCO3- <=> ADP + Orthophosphate + (S)-Methylmalonyl-CoA (R01859, EC 6.4.1.3). Catalysed by acetyl-CoA/propionyl-CoA/long-chain acyl-CoA carboxylase, biotin carboxylase, biotin carboxyl carrier protein: AB3K78_12095.
- Succinate <=> Fumarate. Quinone + Succinate <=> Hydroquinone + Fumarate (R02164, EC 1.3.5.1). Catalysed by succinate dehydrogenase membrane anchor subunit: sdhD (AB3K78_12360).
- Catechol <=> 2-Hydroxymuconate semialdehyde. Catechol + Oxygen <=> 2-Hydroxymuconate semialdehyde (R00816, EC 1.13.11.2). Catalysed by catechol 2,3-dioxygenase: AB3K78_11925.
- 4-Methylcatechol <=> 2-Hydroxy-5-methyl-cis,cis-muconic semialdehyde. 4-Methylcatechol + Oxygen <=> 2-Hydroxy-5-methyl-cis,cis-muconic semialdehyde (R05295, EC 1.13.11.2). Catalysed by catechol 2,3-dioxygenase: AB3K78_11925.
- Oxaloacetate <=> (S)-Malate. (S)-Malate + NAD+ <=> Oxaloacetate + NADH + H+ (R00342, EC 1.1.1.37). Catalysed by malate dehydrogenase: AB3K78_09735.
- Succinate <=> Succinyl-CoA. ATP + Succinate + CoA <=> ADP + Orthophosphate + Succinyl-CoA (R00405, EC 6.2.1.5). Catalysed by succinyl-CoA synthetase alpha subunit: sucD (AB3K78_10380); succinyl-CoA synthetase beta subunit: sucC (AB3K78_10385).
- Isocitrate <=> cis-Aconitate. Isocitrate <=> cis-Aconitate + H2O (R01900, EC 4.2.1.3). Catalysed by aconitate hydratase A / 2-methylisocitrate dehydratase: acnA (AB3K78_05485).
- cis-Aconitate <=> Citrate. Citrate <=> cis-Aconitate + H2O (R01325, EC 4.2.1.3). Catalysed by aconitate hydratase A / 2-methylisocitrate dehydratase: acnA.
- 2-Oxoglutarate <=> L-Glutamate. L-Glutamate + NADP+ + H2O <=> 2-Oxoglutarate + Ammonia + NADPH + H+ (R00248, EC 1.4.1.13, 1.4.1.4). Catalysed by glutamate dehydrogenase (NADP+): gdhA (AB3K78_00625); glutamate synthase (NADPH) large chain: gltB (AB3K78_05140).
- D-Glyceraldehyde 3-phosphate <=> Glycerone phosphate (R01015, EC 5.3.1.1). Catalysed by triosephosphate isomerase (TIM): tpiA (AB3K78_05880).
- D-Fructose 1,6-bisphosphate <=> D-Fructose 6-phosphate. D-Fructose 1,6-bisphosphate + H2O <=> D-Fructose 6-phosphate + Orthophosphate (R00762, EC 3.1.3.11). Catalysed by fructose-1,6-bisphosphatase II: glpX (AB3K78_02075).
- 5-Aminopentanoate <=> 5-Oxopentanoate. 5-Aminopentanoate + 2-Oxoglutarate <=> 5-Oxopentanoate + L-Glutamate (R02274, EC 2.6.1.48). Catalysed by 4-aminobutyrate aminotransferase / (S)-3-amino-2-methylpropionate transaminase / 5-aminovalerate transaminase: gabT (AB3K78_03550), gabT (AB3K78_03910).
- Glycine <=> L-Serine. 5,10-Methylenetetrahydrofolate + Glycine + H2O <=> Tetrahydrofolate + L-Serine (R00945, EC 2.1.2.1). Catalysed by glycine hydroxymethyltransferase: glyA (AB3K78_00980).
- 2-Phospho-D-glycerate <=> Phosphoenolpyruvate. 2-Phospho-D-glycerate <=> Phosphoenolpyruvate + H2O (R00658, EC 4.2.1.11). Catalysed by enolase 1/2/3: eno (AB3K78_08665).
- (2R)-3-Sulfolactate <=> 3-Sulfopyruvate. (2R)-3-Sulfolactate + NAD+ <=> 3-Sulfopyruvate + NADH + H+ (R07136, EC 1.1.1.37). Catalysed by malate dehydrogenase: AB3K78_09735.
- (Z)-But-2-ene-1,2,3-tricarboxylate <=> (2S,3R)-3-Hydroxybutane-1,2,3-tricarboxylate. (2S,3R)-3-Hydroxybutane-1,2,3-tricarboxylate <=> (Z)-But-2-ene-1,2,3-tricarboxylate + H2O (R04425, EC 4.2.1.99). Catalysed by aconitate hydratase A / 2-methylisocitrate dehydratase: acnA.
- Acetaldehyde <=> Acetate. Acetaldehyde + NAD+ + H2O <=> Acetate + NADH + H+ (R00710, EC 1.2.1.3). Catalysed by aldehyde dehydrogenase (NAD+): AB3K78_01745.
- (S)-Malate <=> Glyoxylate. (S)-Malate + CoA <=> Acetyl-CoA + H2O + Glyoxylate (R00472, EC 2.3.3.9). Catalysed by malate synthase: aceB (AB3K78_04360).
- Pyruvate <=> Phosphoenolpyruvate. ATP + Pyruvate <=> ADP + Phosphoenolpyruvate (R00200, EC 2.7.1.40). Catalysed by pyruvate kinase: pyk (AB3K78_04735).
- Pyruvate <=> Acetyl-CoA. Pyruvate + CoA + NAD+ <=> Acetyl-CoA + CO2 + NADH + H+ (R00209, EC 1.2.1.104). Catalysed by pyruvate dehydrogenase E1 component: aceE (AB3K78_06105); dihydrolipoyl dehydrogenase: lpdA (AB3K78_05410).
- L-Glutamate <=> L-Glutamine. 2 L-Glutamate + NADP+ <=> L-Glutamine + 2-Oxoglutarate + NADPH + H+ (R00114, EC 1.4.1.13). Catalysed by glutamate synthase (NADPH) large chain: gltB.
- 2-Oxoglutarate <=> Succinyl-CoA. 2-Oxoglutarate + CoA + NAD+ <=> Succinyl-CoA + CO2 + NADH + H+ (R08549, EC 1.2.1.105). Catalysed by dihydrolipoyl dehydrogenase: lpdA.
- 4-Aminobutanoate <=> Succinate semialdehyde. 4-Aminobutanoate + 2-Oxoglutarate <=> Succinate semialdehyde + L-Glutamate (R01648, EC 2.6.1.19). Catalysed by 4-aminobutyrate aminotransferase / (S)-3-amino-2-methylpropionate transaminase / 5-aminovalerate transaminase: gabT.
- L-Glutamate <=> L-Glutamyl-tRNA(Glu). tRNA(Glu) + L-Glutamate + ATP <=> L-Glutamyl-tRNA(Glu) + Diphosphate + AMP (R05578, EC 6.1.1.17). Catalysed by glutamyl-tRNA synthetase: gltX (AB3K78_04280), gluQRS (AB3K78_04985).
- 5-Aminolevulinate <=> Porphobilinogen. 2 5-Aminolevulinate <=> Porphobilinogen + 2 H2O (R00036, EC 4.2.1.24). Catalysed by porphobilinogen synthase: hemB (AB3K78_11945).
- Porphobilinogen <=> Hydroxymethylbilane. 4 Porphobilinogen + H2O <=> Hydroxymethylbilane + 4 Ammonia (R00084, EC 2.5.1.61). Catalysed by hydroxymethylbilane synthase: hemC (AB3K78_11955).
- Isocitrate <=> Glyoxylate. Isocitrate <=> Succinate + Glyoxylate (R00479, EC 4.1.3.1). Catalysed by isocitrate/methylisocitrate lyase: AB3K78_02245.
- 3-Phospho-D-glycerate <=> 3-Phosphonooxypyruvate. 3-Phospho-D-glycerate + NAD+ <=> 3-Phosphonooxypyruvate + NADH + H+ (R01513, EC 1.1.1.95). Catalysed by D-3-phosphoglycerate dehydrogenase / 2-oxoglutarate reductase: serA (AB3K78_08170).
- L-Serine <=> O-Acetyl-L-serine. L-Serine + Acetyl-CoA <=> O-Acetyl-L-serine + CoA (R00586, EC 2.3.1.30). Catalysed by serine O-acetyltransferase: epsC (AB3K78_03470).
- L-Serine <=> 5,10-Methylenetetrahydromethanopterin. L-Serine + 5,6,7,8-Tetrahydromethanopterin <=> 5,10-Methylenetetrahydromethanopterin + Glycine + H2O (R09099, EC 2.1.2.1). Catalysed by glycine hydroxymethyltransferase: glyA.
- 2,3-Dihydroxytoluene <=> 2-Hydroxy-6-keto-2,4-heptadienoate. 2,3-Dihydroxytoluene + Oxygen <=> 2-Hydroxy-6-keto-2,4-heptadienoate (R04089, EC 1.13.11.2). Catalysed by catechol 2,3-dioxygenase: AB3K78_11925.
- Formaldehyde <=> 5,10-Methylenetetrahydromethanopterin. 5,6,7,8-Tetrahydromethanopterin + Formaldehyde <=> 5,10-Methylenetetrahydromethanopterin + H2O (R08058, EC 4.2.1.147). Catalysed by 5,6,7,8-tetrahydromethanopterin hydro-lyase: fae (AB3K78_14135).
- 2-Oxohept-3-enedioate <=> 2,4-Dihydroxyhept-2-enedioate. 2-Oxohept-3-enedioate + H2O <=> 2,4-Dihydroxyhept-2-enedioate (R04132, EC 4.2.1.-). Catalysed by 2-oxo-hept-3-ene-1,7-dioate hydratase: hpaH (AB3K78_10120).
- Ammonia <=> L-Glutamine. ATP + L-Glutamate + Ammonia <=> ADP + Orthophosphate + L-Glutamine (R00253, EC 6.3.1.2). Catalysed by glutamine synthetase: AB3K78_10890.
- O-Phospho-L-serine <=> L-Serine. O-Phospho-L-serine + H2O <=> L-Serine + Orthophosphate (R00582, EC 3.1.3.3). Catalysed by phosphoserine phosphatase: serB (AB3K78_06050).
- beta-D-Glucose <=> beta-D-Glucose 6-phosphate. Polyphosphate + beta-D-Glucose <=> Polyphosphate + beta-D-Glucose 6-phosphate (R02187, EC 2.7.1.63). Catalysed by polyphosphate glucokinase: ppgK (AB3K78_09760).
- alpha-D-Glucose <=> alpha-D-Glucose 6-phosphate. Polyphosphate + alpha-D-Glucose <=> Polyphosphate + alpha-D-Glucose 6-phosphate (R02189, EC 2.7.1.63). Catalysed by polyphosphate glucokinase: ppgK.
- 2-Deoxy-5-keto-D-gluconic acid <=> 2-Deoxy-5-keto-D-gluconic acid 6-phosphate. 2-Deoxy-5-keto-D-gluconic acid + ATP <=> 2-Deoxy-5-keto-D-gluconic acid 6-phosphate + ADP (R05661, EC 2.7.1.92). Catalysed by 5-dehydro-2-deoxygluconokinase: iolC (AB3K78_14055).
- L-Homoserine <=> O-Phospho-L-homoserine. ATP + L-Homoserine <=> ADP + O-Phospho-L-homoserine (R01771, EC 2.7.1.39). Catalysed by homoserine kinase: thrB (AB3K78_03445).
- O-Phospho-L-homoserine <=> L-Threonine. O-Phospho-L-homoserine + H2O <=> L-Threonine + Orthophosphate (R01466, EC 4.2.3.1). Catalysed by threonine synthase: thrC (AB3K78_03790).
- L-Homoserine <=> L-Aspartate 4-semialdehyde. L-Homoserine + NAD+ <=> L-Aspartate 4-semialdehyde + NADH + H+ (R01773, EC 1.1.1.3). Catalysed by homoserine dehydrogenase: AB3K78_08855.
- L-Homoserine <=> L-Aspartate 4-semialdehyde. L-Homoserine + NADP+ <=> L-Aspartate 4-semialdehyde + NADPH + H+ (R01775, EC 1.1.1.3). Catalysed by homoserine dehydrogenase: AB3K78_08855.
- L-Homoserine <=> O-Succinyl-L-homoserine. Succinyl-CoA + L-Homoserine <=> CoA + O-Succinyl-L-homoserine (R01777, EC 2.3.1.46). Catalysed by homoserine O-acetyltransferase/O-succinyltransferase: metX (AB3K78_10205).
- meso-2,6-Diaminoheptanedioate <=> L-Lysine. meso-2,6-Diaminoheptanedioate <=> L-Lysine + CO2 (R00451, EC 4.1.1.20). Catalysed by diaminopimelate decarboxylase: lysA (AB3K78_00045), lysA (AB3K78_03435), lysA (AB3K78_08800).
- O-Phospho-L-serine <=> 3-Phosphonooxypyruvate. O-Phospho-L-serine + 2-Oxoglutarate <=> 3-Phosphonooxypyruvate + L-Glutamate (R04173, EC 2.6.1.52). Catalysed by phosphoserine aminotransferase: serC (AB3K78_00615).
- 2,3,4,5-Tetrahydrodipicolinate <=> (2S,4S)-4-Hydroxy-2,3,4,5-tetrahydrodipicolinate. 2,3,4,5-Tetrahydrodipicolinate + NAD+ + H2O <=> (2S,4S)-4-Hydroxy-2,3,4,5-tetrahydrodipicolinate + NADH + H+ (R04198, EC 1.17.1.8). Catalysed by 4-hydroxy-tetrahydrodipicolinate reductase: dapB (AB3K78_08120).
- 2,3,4,5-Tetrahydrodipicolinate <=> (2S,4S)-4-Hydroxy-2,3,4,5-tetrahydrodipicolinate. 2,3,4,5-Tetrahydrodipicolinate + NADP+ + H2O <=> (2S,4S)-4-Hydroxy-2,3,4,5-tetrahydrodipicolinate + NADPH + H+ (R04199, EC 1.17.1.8). Catalysed by 4-hydroxy-tetrahydrodipicolinate reductase: dapB.
- 3-Sulfocatechol <=> 2-Hydroxymuconate. 3-Sulfocatechol + Oxygen + H2O <=> 2-Hydroxymuconate + Sulfite (R07795, EC 1.13.11.2). Catalysed by catechol 2,3-dioxygenase: AB3K78_11925.
- Chloroacetaldehyde <=> Chloroacetic acid. Chloroacetaldehyde + NAD+ + H2O <=> Chloroacetic acid + NADH + H+ (R05286, EC 1.2.1.3). Catalysed by aldehyde dehydrogenase (NAD+): AB3K78_01745.
- trans-3-Chloroallyl aldehyde <=> trans-3-Chloroacrylic acid. trans-3-Chloroallyl aldehyde + H2O <=> trans-3-Chloroacrylic acid + 2 H+ (R05237, EC 1.2.1.3). Catalysed by aldehyde dehydrogenase (NAD+): AB3K78_01745.
- cis-3-Chloroallyl aldehyde <=> cis-3-Chloroacrylic acid. cis-3-Chloroallyl aldehyde + H2O <=> cis-3-Chloroacrylic acid + 2 H+ (R05238, EC 1.2.1.3). Catalysed by aldehyde dehydrogenase (NAD+): AB3K78_01745.
- 3-Vinylcatechol <=> 2-Hydroxy-6-oxoocta-2,4,7-trienoate. 3-Vinylcatechol + Oxygen <=> 2-Hydroxy-6-oxoocta-2,4,7-trienoate (R05404, EC 1.13.11.2). Catalysed by catechol 2,3-dioxygenase: AB3K78_11925.
- 4-Chlorocatechol <=> 5-Chloro-2-hydroxymuconic semialdehyde. 4-Chlorocatechol + Oxygen <=> 5-Chloro-2-hydroxymuconic semialdehyde (R05406, EC 1.13.11.2). Catalysed by catechol 2,3-dioxygenase: AB3K78_11925.

Other genes on the map
- prpB (AB3K78_09805): methylisocitrate lyase [K03417; EC 4.1.3.30]
